AGORA2 Salmonella enterica subsp enterica serovar Agona str 60 O 08: Beta-alanine metabolism
Organism: Salmonella enterica subsp enterica serovar Agona str 60 O 08
8 reactions and 18 genes.

reaction | equation | compartment | EC | gene rule | PMID
ABUTD: Aminobutyraldehyde Dehydrogenase | 4-Aminobutanal + H2O + NAD+ → 4-Aminobutanoate + 2 H+ + NADH | cytosol | 1.2.1.-, 1.2.1.19, 1.2.1.3 | (WP_000183988.1 or SA60_RS07845 or WP_001097674.1 or WP_000153505.1 or WP_000985847.1 or WP_001075642.1) or SA60_RS15720 or (SA60_RS12775 or WP_000799940.1 or WP_001289141.1) | -
ABUTR: 4-Aminobutyraldehyde:nad[c]+ oxidoreductase | 4-Aminobutanal + H2O + NADP+ ⇌ 4-Aminobutanoate + 2 H+ + NADPH | cytosol | 1.2.1.3 | WP_000183988.1 or SA60_RS07845 or WP_001097674.1 or WP_000153505.1 or WP_001075642.1 or WP_000985847.1 | -
ASP1DC: Aspartate 1-Decarboxylase | L-aspartate + H+ → beta-alanine + CO2 | cytosol | 4.1.1.11, 4.1.1.15 | 1265664.3.4129.peg | -
BAMHH: beta-Alanyl-N(pai)-methyl-L-histidine hydrolase | Anserine + H2O ⇌ 3-Methylhistidine + beta-alanine | cytosol | - | WP_000444529.1 | -
CEBALAOR: N-(D-1-carboxyethyl)-beta-alanine:NAD+ oxidoreductase(beta-alanine-forming) | beta-Alanopine + H2O + NAD+ ⇌ beta-alanine + H+ + NADH + Pyruvate | cytosol | - | SA60_RS08340 or WP_000624379.1 | -
NABALAAH: N-Acetyl-beta-alanine amidohydrolase | H2O + N-Acetyl-beta-alanine ⇌ Acetate + beta-alanine | cytosol | - | WP_000271186.1 or SA60_RS28170 | -
BACOAAL: beta-Alanyl-CoA cmmonia-lyase | beta-Alanyl-CoA ⇌ H+ + Ammonium + acryloyl-CoA(4-) | cytosol | - | SA60_RS22800 or WP_001230059.1 | -
BAMPPALDOX: Beta-Aminopropion Aldehyde:NAD+ Oxidoreductase | beta-Aminopropion aldehyde + H2O + NAD+ → beta-alanine + 2 H+ + NADH | cytosol | - | WP_000153505.1 or WP_000985847.1 or WP_001075642.1 or WP_001097674.1 or SA60_RS07845 or WP_000183988.1 | -